# Cardiolipin Biosynthesis CL(10:0/i-13:0/18:2(9Z,11Z)/23:0) (SMP0180743, PW182435)

Organism: Homo sapiens
Category: Metabolite Pathway / Metabolic

## Description
Cardiolipin (CL) is an important component of the inner mitochondrial membrane where it constitutes about 20% of the total lipid composition. It is essential for the optimal function of numerous enzymes that are involved in mitochondrial energy metabolism (Wikipedia). Cardiolipin biosynthesis occurs mainly in the mitochondria, but there also exists an alternative synthesis route for CDP-diacylglycerol that takes place in the endoplasmic reticulum. This second route may supplement this pathway. All membrane-localized enzymes are coloured dark green in the image. First, dihydroxyacetone phosphate (or glycerone phosphate) from glycolysis is used by the cytosolic enzyme glycerol-3-phosphate dehydrogenase [NAD(+)] to synthesize sn-glycerol 3-phosphate. Second, the mitochondrial outer membrane enzyme glycerol-3-phosphate acyltransferase esterifies an acyl-group to the sn-1 position of sn-glycerol 3-phosphate to form 1-acyl-sn-glycerol 3-phosphate (lysophosphatidic acid or LPA). Third, the enzyme 1-acyl-sn-glycerol-3-phosphate acyltransferase converts LPA into phosphatidic acid (PA or 1,2-diacyl-sn-glycerol 3-phosphate) by esterifying an acyl-group to the sn-2 position of the glycerol backbone. PA is then transferred to the inner mitochondrial membrane to continue cardiolipin synthesis. Fourth, magnesium-dependent phosphatidate cytidylyltransferase catalyzes the conversion of PA into CDP-diacylglycerol. Fifth, CDP-diacylglycerol--glycerol-3-phosphate 3-phosphatidyltransferase synthesizes phosphatidylglycerophosphate (PGP). Sixth, phosphatidylglycerophosphatase and protein-tyrosine phosphatase dephosphorylates PGP to form phosphatidylglycerol (PG). Last, cardiolipin synthase catalyzes the synthesis of cardiolipin by transferring a phosphatidyl group from a second CDP-diacylglycerol to PG. It requires a divalent metal cation cofactor.

## References
PMID 16678169, PMID 21173190, PMID 22409430, PMID 18238778, PMID 16460752, PMID 24549054, PMID 7772607, PMID 14702039, PMID 17974005